Path2Models BMID000000141916: Phenylalanine, tyrosine and tryptophan biosynthesis
Organism: Neisseria meningitidis serogroup A / serotype 4A (strain Z2491)
32 reactions and 36 genes.
The model assigns no subsystems; reactions are grouped by the KEGG pathway of their KEGG reaction, so a group may be only a fragment of its pathway. Arrows are two-way because the pipeline did not curate directions.

reaction | equation | compartment | EC | gene rule | PMID
L-serine hydro-lyase [adding 1-C-(indol-3-yl)glycerol 3-phosphate; L-tryptophan and glyceraldehyde-3-phosphate-forming] | H2O + D-glyceraldehyde 3-phosphate + L-tryptophan zwitterion <=> L-serine + (1S,2R)-1-C-(indol-3-yl)glycerol 3-phosphate(2-) | intracellular | 4.2.1.20 | NMA0879 or NMA0904 or MetaCyc_GI3Q_814_MONOMER or MetaCyc_GI3Q_836_MONOMER | -
(1S,2R)-1-C-(indol-3-yl)glycerol 3-phosphate D-glyceraldehyde-3-phosphate-lyase | indole + D-glyceraldehyde 3-phosphate <=> (1S,2R)-1-C-(indol-3-yl)glycerol 3-phosphate(2-) | intracellular | 4.1.2.8, 4.2.1.20 | NMA0879 or MetaCyc_GI3Q_814_MONOMER or MetaCyc_GI3Q_836_MONOMER | -
1-(2-Carboxyphenylamino)-1-deoxy-D-ribulose-5-phosphate carboxy-lyase(cyclizing) | H(+) + 1-(2-carboxylatophenylamino)-1-deoxy-D-ribulose 5-phosphate(3-) <=> CO(2) + H2O + (1S,2R)-1-C-(indol-3-yl)glycerol 3-phosphate(2-) | intracellular | 4.1.1.48 | NMA2212 or MetaCyc_GI3Q_2048_MONOMER | -
prephenate hydro-lyase (decarboxylating; phenylpyruvate-forming) | H(+) + prephenate <=> CO(2) + H2O + keto-phenylpyruvate | intracellular | 1.3.1.12, 4.2.1.51, 4.2.1.91 | NMA2039 | -
L-arogenate hydro-lyase (decarboxylating; L-phenylalanine-forming) | H(+) + L-arogenate(1-) <=> CO(2) + H2O + L-phenylalanine | intracellular | 4.2.1.51, 4.2.1.91 | NMA2039 | -
Prephenate:NAD+ oxidoreductase(decarboxylating) | prephenate + NAD(+) <=> NADH(2-) + CO(2) + 3-(4-hydroxyphenyl)pyruvate | intracellular | 1.3.1.12, 1.3.1.43, 1.3.1.52 | NMA2045 | -
L-tyrosine:2-oxoglutarate aminotransferase | 2-oxoglutarate + L-tyrosine zwitterion <=> 3-(4-hydroxyphenyl)pyruvate + L-glutamate | intracellular | 2.6.1.1, 2.6.1.5, 2.6.1.57, 2.6.1.9 | NMA0719 or NMA1771 or NMA1937 | -
Prephenate:NADP+ oxidoreductase(decarboxylating) | CO(2) + 3-(4-hydroxyphenyl)pyruvate + NADPH <=> NADP(+) + prephenate | intracellular | 1.3.1.13, 1.3.1.43 | NMA2045 | -
Shikimate:NADP+ 3-oxidoreductase | H(+) + NADPH + 3-Dehydroshikimate <=> NADP(+) + shikimate | intracellular | 1.1.1.25, 1.1.1.282 | NMA2129 or MetaCyc_GI3Q_1961_MONOMER | -
ATP:shikimate 3-phosphotransferase | H(+) + 3-phosphoshikimate + ADP <=> ATP + shikimate | intracellular | 2.7.1.71 | NMA0648 or MetaCyc_GI3Q_609_MONOMER | -
Shikimate:pyrroloquinoline-quinone 3-oxidoreductase | 3-Dehydroshikimate + pyrroloquinoline quinol(3-) <=> pyrroloquinoline quinone + shikimate | intracellular | 1.1.5.8, 1.1.99.25 | NMA2129 | -
shikimate:NAD+ 3-oxidoreductase | H(+) + NADH(2-) + 3-Dehydroshikimate <=> shikimate + NAD(+) | intracellular | 1.1.1.-, 1.1.1.25, 1.1.1.282 | NMA2129 | -
L-phenylalanine:NAD+ oxidoreductase (deaminating) | H2O + NAD(+) + L-phenylalanine <=> H(+) + NADH(2-) + NH4(+) + keto-phenylpyruvate | intracellular | 1.4.1.20, 1.4.1.9 | NMA0719 or NMA1771 or NMA1937 | -
chorismate pyruvate-lyase (amino-accepting; anthranilate-forming) | H(+) + anthranilate + H2O + pyruvate <=> NH4(+) + chorismate(2-) | intracellular | 4.1.3.27 | NMA1163 or NMA1247 | -
5-O-(1-Carboxyvinyl)-3-phosphoshikimate phosphate-lyase (chorismate-forming) | chorismate(2-) + phosphate <=> 5-O-(1-carboxylatovinyl)-3-phosphonatoshikimate | intracellular | 4.2.3.5 | NMA1939 or MetaCyc_GI3Q_1782_MONOMER | -
Phosphoenolpyruvate:3-phosphoshikimate 5-O-(1-carboxyvinyl)-transferase | 3-phosphoshikimate + phosphoenolpyruvate <=> 5-O-(1-carboxylatovinyl)-3-phosphonatoshikimate + phosphate | intracellular | 2.5.1.19 | NMA1644 or MetaCyc_GI3Q_1493_MONOMER | -
Chorismate pyruvate-lyase (amino-accepting) | H(+) + anthranilate + pyruvate + L-glutamate <=> chorismate(2-) + L-glutamine zwitterion | intracellular | 4.1.3.27 | NMA1163 or NMA1247 or MetaCyc_GI3Q_1077_MONOMER or MetaCyc_GI3Q_1146_MONOMER | -
Chorismate pyruvatemutase | chorismate(2-) <=> prephenate | intracellular | 5.4.99.5 | NMA2039 or MetaCyc_GI3Q_1876_MONOMER | -
L-arogenate:2-oxoglutarate aminotransferase | oxaloacetate + L-arogenate(1-) <=> L-aspartate(1-) + prephenate | intracellular | 2.6.1.57, 2.6.1.78 | NMA1937 | -
L-arogenate:2-oxoglutarate aminotransferase | 2-oxoglutarate + L-arogenate(1-) <=> prephenate + L-glutamate | intracellular | 2.6.1.79 | NMA1937 | -
L-Phenylalanine:2-oxoglutarate aminotransferase | 2-oxoglutarate + L-phenylalanine <=> keto-phenylpyruvate + L-glutamate | intracellular | 2.6.1.1, 2.6.1.24, 2.6.1.42, 2.6.1.5, 2.6.1.57, 2.6.1.58, 2.6.1.60, 2.6.1.7, 2.6.1.9 | NMA1937 or NMA1771 or NMA0719 or MetaCyc_GI3Q_671_MONOMER or MetaCyc_GI3Q_1780_MONOMER | -
L-Phenylalanine:oxygen oxidoreductase (deaminating) | H2O + dioxygen + L-phenylalanine <=> NH4(+) + keto-phenylpyruvate + hydrogen peroxide | intracellular | 1.4.3.2 | NMA0719 or NMA1771 or NMA1937 | -
L-Tyrosine:oxygen oxidoreductase (deaminating) | H(+) + H2O + dioxygen + L-tyrosine zwitterion <=> H(+) + NH4(+) + 3-(4-hydroxyphenyl)pyruvate + hydrogen peroxide | intracellular | 1.4.3.2 | NMA0719 or NMA1771 or NMA1937 | -
L-tyrosine:pyruvate aminotransferase | pyruvate + L-tyrosine zwitterion <=> 3-(4-hydroxyphenyl)pyruvate + L-alanine zwitterion | intracellular | 2.6.1.58 | NMA0719 or NMA1771 or NMA1937 | -
L-phenylalanine:pyruvate aminotransferase | pyruvate + L-phenylalanine <=> keto-phenylpyruvate + L-alanine zwitterion | intracellular | 2.6.1.58 | NMA0719 or NMA1771 or NMA1937 | -
L-serine hydro-lyase (adding indole; L-tryptophan-forming) | H2O + L-tryptophan zwitterion <=> indole + L-serine | intracellular | 4.2.1.122, 4.2.1.20 | NMA0904 or NMA0879 or MetaCyc_GI3Q_814_MONOMER or MetaCyc_GI3Q_836_MONOMER | -
Phosphoenolpyruvate:D-erythrose-4-phosphate C-(1-carboxyvinyl)transferase (phosphate hydrolysing, 2-carboxy-2-oxoethyl-forming) | H2O + D-erythrose 4-phosphate(2-) + phosphoenolpyruvate <=> 7-phospho-2-dehydro-3-deoxy-D-arabino-heptonate + phosphate | intracellular | 2.5.1.54, 4.1.2.15 | NMA2180 or MetaCyc_GI3Q_2012_MONOMER | -
2-Dehydro-3-deoxy-D-arabino-heptonate 7-phosphate phosphate-lyase (cyclyzing) | (-)-3-dehydroquinate + phosphate <=> 7-phospho-2-dehydro-3-deoxy-D-arabino-heptonate | intracellular | 4.2.3.4, 4.6.1.3 | NMA0647 or MetaCyc_GI3Q_608_MONOMER | -
N-(5-Phospho-D-ribosyl)anthranilate:pyrophosphate phosphoribosyl-transferase | anthranilate + 5-phosphoribosyl diphosphate <=> diphosphate(3-) + N-(5-phosphonato-beta-D-ribosyl)anthranilate | intracellular | 2.4.2.18 | NMA1164 or MetaCyc_GI3Q_1078_MONOMER | -
N-(5-Phospho-beta-D-ribosyl)anthranilate ketol-isomerase | N-(5-phosphonato-beta-D-ribosyl)anthranilate <=> 1-(2-carboxylatophenylamino)-1-deoxy-D-ribulose 5-phosphate(3-) | intracellular | 5.3.1.24 | NMA0890 or MetaCyc_GI3Q_825_MONOMER | -
3-Dehydroquinate hydro-lyase | H2O + 3-Dehydroshikimate <=> (-)-3-dehydroquinate | intracellular | 4.2.1.10 | NMA1659 or MetaCyc_GI3Q_1507_MONOMER | -
3-dehydroshikimate hydro-lyase | 3-Dehydroshikimate <=> H2O + 3,4-dihydroxybenzoate | intracellular | 4.2.1.118 | - | -

Genes: NMA0879, NMA0904, MetaCyc_GI3Q_814_MONOMER, MetaCyc_GI3Q_836_MONOMER, NMA0719, NMA1771, NMA1937, MetaCyc_GI3Q_671_MONOMER, MetaCyc_GI3Q_1780_MONOMER, NMA2180, MetaCyc_GI3Q_2012_MONOMER, NMA1939, MetaCyc_GI3Q_1782_MONOMER, NMA2212, MetaCyc_GI3Q_2048_MONOMER, NMA0890, MetaCyc_GI3Q_825_MONOMER, NMA1164, MetaCyc_GI3Q_1078_MONOMER, NMA1163, NMA1247, MetaCyc_GI3Q_1077_MONOMER, MetaCyc_GI3Q_1146_MONOMER, NMA2039, MetaCyc_GI3Q_1876_MONOMER, NMA2045, NMA1644, MetaCyc_GI3Q_1493_MONOMER, NMA0648, MetaCyc_GI3Q_609_MONOMER, NMA2129, MetaCyc_GI3Q_1961_MONOMER, NMA1659, MetaCyc_GI3Q_1507_MONOMER, NMA0647, MetaCyc_GI3Q_608_MONOMER